Lysine metabolism in Streptococcus sanguinis SK150
Subsystem of AGORA2 Streptococcus sanguinis SK150, a genome-scale metabolic model of Streptococcus sanguinis SK150, version 2.01. It holds 10 reactions and 11 genes.

reaction | equation | compartment | EC | gene rule | PMID
Lysine biosynthesis AAA pathway 2/AcetylCoA to Lysine | N2-Acetyl-L-aminoadipyl-delta-phosphate + NADPH -> N2-Acetyl-L-aminoadipate semialdehyde + NADP+ + phosphate | cytosol | - | WP_032912451.1 or HMPREF9383_RS04900 | -
N2-(D-1-carboxylethyl)-L-lysine:NADP+ oxidoreductase (L-lysine-forming) | H2O + Lysopine + NADP+ <-> H+ + L-lysine + NADPH + Pyruvate | cytosol | - | WP_002909841.1 or HMPREF9383_RS04335 | -
4-hydroxy-tetrahydrodipicolinate synthase | L-Aspartate 4-semialdehyde + Pyruvate <-> 4-hydroxy-tetrahydrodipicolinate + H2O + H+ | cytosol | - | 888811.3.1258.peg or 888811.3.2152.peg | -
4-hydroxy-tetrahydrodipicolinate reductase | 4-hydroxy-tetrahydrodipicolinate + H+ + NADH <-> H2O + NAD+ + 2,3,4,5-Tetrahydrodipicolinate | cytosol | - | 888811.3.1360.peg | -
L,L-diaminopimelate aminotransferase (irreversible) | L-glutamate + H2O + H+ + 2,3,4,5-Tetrahydrodipicolinate -> LL-2,6-Diaminoheptanedioate + 2-Oxoglutarate | cytosol | - | 888811.3.331.peg | -
Acetyl-L,L-diaminopimelate aminotransferase | 2-Oxoglutarate + N6-Acetyl-LL-2,6-diaminoheptanedioate <-> N Acetyl L 2 amino 6 oxopimelate + L-glutamate | cytosol | 2.6.1.- | 888811.3.332.peg | -
2,3,4,5-Tetrahydrodipicolinate conversion to L-2-Amino-6-oxopimelate (spontaneous) | H2O + H+ + 2,3,4,5-Tetrahydrodipicolinate -> L-2-Amino-6-oxopimelate | cytosol | - | - | -
2,3,4,5-Tetrahydrodipicolinate:NAD+ oxidoreductase | NAD+ + 2,3,4,5-Tetrahydrodipicolinate <-> 2,3-Dihydrodipicolinate + H+ + NADH | cytosol | - | WP_032912381.1 | -
dihydrodipicolinate reductase (NADPH) | 2,3-Dihydrodipicolinate + H+ + NADPH -> NADP+ + 2,3,4,5-Tetrahydrodipicolinate | cytosol | 1.3.1.26 | WP_032912381.1 | -
N-acetyl-L,L-diaminopimelate deacetylase irreversible | H2O + N6-Acetyl-LL-2,6-diaminoheptanedioate -> LL-2,6-Diaminoheptanedioate + Acetate | cytosol | - | HMPREF9383_RS09390 | -

Genes: 888811.3.331.peg, 888811.3.1360.peg, 888811.3.1258.peg, 888811.3.2152.peg, WP_032912451.1, HMPREF9383_RS04900, 888811.3.332.peg, WP_002909841.1, HMPREF9383_RS04335, HMPREF9383_RS09390, WP_032912381.1